A KEGG organism pathway
Organism: Staphylococcus epidermidis SEI (Prokaryotes > Bacteria > Bacilli > Staphylococcus) (part 6 of 6)
Projected from a reference pathway through KEGG orthologs, so not all of it need apply to this organism.

[Further reactions]
- 3'-Phosphoadenylyl sulfate <=> Adenylyl sulfate. 3'-Phosphoadenylyl sulfate + H2O <=> Adenylyl sulfate + Orthophosphate (R00508, EC 3.1.3.7). Catalysed by bifunctional oligoribonuclease and PAP phosphatase NrnA: DP17_333.
- Lactose <=> Lactose 6'-phosphate. Protein N(pi)-phospho-L-histidine + Lactose <=> Protein histidine + Lactose 6'-phosphate (R04393, EC 2.7.1.207). Catalysed by lactose PTS system EIIA component: lacF (DP17_735); lactose PTS system EIICB component: lacE (DP17_734).
- Lactose 6'-phosphate <=> D-Galactose 6-phosphate. Lactose 6'-phosphate + H2O <=> beta-D-Glucose + D-Galactose 6-phosphate (R03256, EC 3.2.1.85). Catalysed by 6-phospho-beta-galactosidase: lacG (DP17_733).
- D-Galactose 6-phosphate <=> D-Tagatose 6-phosphate (R03240, EC 5.3.1.26). Catalysed by galactose-6-phosphate isomerase: lacB (DP17_738), lacA (DP17_739).
- Raffinose <=> Melibiose. Raffinose + H2O <=> Melibiose + D-Fructose (R02410, EC 3.2.1.26). Catalysed by beta-fructofuranosidase: DP17_583.
- Stachyose <=> D-Gal alpha 1->6D-Gal alpha 1->6D-Glucose. Stachyose + H2O <=> D-Gal alpha 1->6D-Gal alpha 1->6D-Glucose + D-Fructose (R03635, EC 3.2.1.26). Catalysed by beta-fructofuranosidase: DP17_583.
- sn-Glycerol 3-phosphate <=> Glycerone phosphate. sn-Glycerol 3-phosphate + NAD+ <=> Glycerone phosphate + NADH + H+ (R00842, EC 1.1.1.94). Catalysed by glycerol-3-phosphate dehydrogenase (NAD(P)+): gpsA (DP17_124).
- sn-Glycerol 3-phosphate <=> Glycerone phosphate. sn-Glycerol 3-phosphate + NADP+ <=> Glycerone phosphate + NADPH + H+ (R00844, EC 1.1.1.94). Catalysed by glycerol-3-phosphate dehydrogenase (NAD(P)+): gpsA.
- sn-Glycerol 3-phosphate <=> Glycerol. ATP + Glycerol <=> ADP + sn-Glycerol 3-phosphate (R00847, EC 2.7.1.30). Catalysed by glycerol kinase: glpK (DP17_2306).
- sn-Glycerol 3-phosphate <=> Glycerone phosphate. sn-Glycerol 3-phosphate + FAD <=> Glycerone phosphate + FADH2 (R00848, EC 1.1.5.3). Catalysed by glycerol-3-phosphate dehydrogenase: DP17_2307.
- sn-Glycerol 3-phosphate <=> 1-Acyl-sn-glycerol 3-phosphate. Acyl phosphate + sn-Glycerol 3-phosphate <=> 1-Acyl-sn-glycerol 3-phosphate + Orthophosphate (R12241, EC 2.3.1.275). Catalysed by acyl phosphate:glycerol-3-phosphate acyltransferase: plsY (DP17_2359).
- 1,2-Diacyl-sn-glycerol <=> Phosphatidate. ATP + 1,2-Diacyl-sn-glycerol <=> ADP + Phosphatidate (R02240, EC 2.7.1.107). Catalysed by diacylglycerol kinase (ATP): dagK (DP17_527).
- 1,2-Diacyl-sn-glycerol <=> 3-D-Glucosyl-1,2-diacylglycerol. UDP-glucose + 1,2-Diacyl-sn-glycerol <=> UDP + 3-D-Glucosyl-1,2-diacylglycerol (R02689, EC 2.4.1.315). Catalysed by processive 1,2-diacylglycerol beta-glucosyltransferase: DP17_2002.
- 3-D-Glucosyl-1,2-diacylglycerol <=> Diglucosyldiacylglycerol. 3-D-Glucosyl-1,2-diacylglycerol + UDP-glucose <=> Diglucosyldiacylglycerol + UDP (R04377, EC 2.4.1.315). Catalysed by processive 1,2-diacylglycerol beta-glucosyltransferase: DP17_2002.
- Diglucosyldiacylglycerol <=> Glycerophosphoglycoglycerolipid. Phosphatidylglycerol + Diglucosyldiacylglycerol <=> 1,2-Diacyl-sn-glycerol + Glycerophosphoglycoglycerolipid (R05081, EC 2.7.8.20). Catalysed by lipoteichoic acid synthase: ltaS1 (DP17_1792).
- alpha-Kojibiosyldiacylglycerol <=> Glycerophosphoglycoglycerolipid. Phosphatidylglycerol + alpha-Kojibiosyldiacylglycerol <=> 1,2-Diacyl-sn-glycerol + Glycerophosphoglycoglycerolipid (R10849, EC 2.7.8.20). Catalysed by lipoteichoic acid synthase: ltaS1.
- N-Acetyl-D-glucosamine 6-phosphate <=> D-Glucosamine 6-phosphate. N-Acetyl-D-glucosamine 6-phosphate + H2O <=> D-Glucosamine 6-phosphate + Acetate (R02059, EC 3.5.1.25). Catalysed by N-acetylglucosamine-6-phosphate deacetylase: nagA (DP17_1773).
- N-Acetyl-D-glucosamine 6-phosphate <=> N-Acetylmuramic acid 6-phosphate. (R)-Lactate + N-Acetyl-D-glucosamine 6-phosphate <=> N-Acetylmuramic acid 6-phosphate + H2O (R08555, EC 4.2.1.126). Catalysed by N-acetylmuramic acid 6-phosphate etherase: murQ (DP17_839).
- CDP-diacylglycerol <=> Phosphatidylglycerophosphate. CDP-diacylglycerol + sn-Glycerol 3-phosphate <=> CMP + Phosphatidylglycerophosphate (R01801, EC 2.7.8.5). Catalysed by CDP-diacylglycerol---glycerol-3-phosphate 3-phosphatidyltransferase: pgsA (DP17_2289).
- Phosphatidylglycerophosphate <=> Phosphatidylglycerol. Phosphatidylglycerophosphate + H2O <=> Phosphatidylglycerol + Orthophosphate (R02029, EC 3.1.3.27). Catalysed by phosphatidylglycerophosphatase: DP17_241.
- Cardiolipin <=> Phosphatidylglycerol. 2 Phosphatidylglycerol <=> Cardiolipin + Glycerol (R07390, EC 2.7.8.-). Catalysed by cardiolipin synthase A/B: cls (DP17_2324), cls (DP17_631).
- D-Glucose 6-phosphate <=> D-Glucose. ATP + D-Glucose <=> ADP + D-Glucose 6-phosphate (R00299, EC 2.7.1.2). Catalysed by glucokinase: DP17_191.
- D-Glucose 6-phosphate <=> D-Fructose 6-phosphate (R00771, EC 5.3.1.9). Catalysed by glucose-6-phosphate isomerase: pgi.
- D-Ornithine <=> 5-Amino-2-oxopentanoic acid. D-Ornithine + 2-Oxo acid <=> 5-Amino-2-oxopentanoic acid + D-Amino acid (R02459, EC 2.6.1.21). Catalysed by D-alanine transaminase: dat.
- Glutathione <=> Cys-Gly. Glutathione + H2O <=> Cys-Gly + L-Glutamate (R00494, EC 3.4.19.13). Catalysed by gamma-glutamyltranspeptidase / glutathione hydrolase: DP17_1030.
- Cys-Gly <=> Glycine + L-Cysteine. Cys-Gly + H2O <=> L-Cysteine + Glycine (R00899, EC 3.4.11.1). Catalysed by leucyl aminopeptidase: DP17_1929.
- Glutathione <=> (5-L-Glutamyl)-L-amino acid. Glutathione + L-Amino acid <=> Cys-Gly + (5-L-Glutamyl)-L-amino acid (R01262, EC 2.3.2.2). Catalysed by gamma-glutamyltranspeptidase / glutathione hydrolase: DP17_1030.
- R-S-Glutathione <=> R-S-Cysteinylglycine. R-S-Glutathione + H2O <=> R-S-Cysteinylglycine + L-Glutamate (R03916, EC 2.3.2.2). Catalysed by gamma-glutamyltranspeptidase / glutathione hydrolase: DP17_1030.
- R-S-Cysteinylglycine <=> S-Substituted L-cysteine. R-S-Cysteinylglycine + H2O <=> S-Substituted L-cysteine + Glycine (R04951, EC 3.4.11.1). Catalysed by leucyl aminopeptidase: DP17_1929.
- Glutathione disulfide <=> Glutathione. 2 Glutathione + NADP+ <=> Glutathione disulfide + NADPH + H+ (R00115, EC 1.8.1.7). Catalysed by glutathione reductase (NADPH): DP17_1119.
- Glutathione disulfide <=> Glutathione. Hydrogen peroxide + 2 Glutathione <=> Glutathione disulfide + 2 H2O (R00274, EC 1.11.1.9). Catalysed by glutathione peroxidase: DP17_1118, DP17_2311.
- L-Asparagine <=> L-Aspartate. L-Asparagine + H2O <=> L-Aspartate + Ammonia (R00485, EC 3.5.1.1). Catalysed by L-asparaginase: DP17_128.
- ITP <=> IMP. ITP + H2O <=> IMP + Diphosphate (R00720, EC 3.6.1.66). Catalysed by XTP/dITP diphosphohydrolase: rdgB.
- ITP <=> IDP. ATP + IDP <=> ADP + ITP (R00722, EC 2.7.4.6). Catalysed by nucleoside-diphosphate kinase: ndk.
- Ethanol <=> Acetaldehyde. Ethanol + NAD+ <=> Acetaldehyde + NADH + H+ (R00754, EC 1.1.1.1). Catalysed by acetaldehyde dehydrogenase / alcohol dehydrogenase: DP17_1801; alcohol dehydrogenase, propanol-preferring: adh.
- D-Ribose <=> D-Ribose 5-phosphate. ATP + D-Ribose <=> ADP + D-Ribose 5-phosphate (R01051, EC 2.7.1.15). Catalysed by ribokinase: rbsK (DP17_1027).
- ADP-ribose <=> D-Ribose 5-phosphate. ADP-ribose + H2O <=> AMP + D-Ribose 5-phosphate (R01054, EC 3.6.1.13, 3.6.1.-). Catalysed by ADP-ribose diphosphatase: nudF (DP17_143).
- Butanal <=> Butanoyl-CoA. Butanal + CoA + NAD+ <=> Butanoyl-CoA + NADH + H+ (R01172, EC 1.2.1.10). Catalysed by acetaldehyde dehydrogenase / alcohol dehydrogenase: DP17_1801.
- 2-Oxosuccinamate <=> Oxaloacetate. 2-Oxosuccinamate + H2O <=> Oxaloacetate + Ammonia (R00348, EC 3.5.1.3). Catalysed by omega-amidase: DP17_577.
- Acyl-[acyl-carrier protein] <=> trans-2,3-Dehydroacyl-[acyl-carrier protein]. Acyl-[acyl-carrier protein] + NADP+ <=> trans-2,3-Dehydroacyl-[acyl-carrier protein] + NADPH + H+ (R01404, EC 1.3.1.10). Catalysed by enoyl-[acyl-carrier protein] reductase I: DP17_1997.
- Deoxycytidine <=> dCMP. ATP + Deoxycytidine <=> ADP + dCMP (R01666, EC 2.7.1.74). Catalysed by deoxyadenosine/deoxycytidine kinase: DP17_1635.
- (R)-S-Lactoylglutathione <=> (R)-Lactate. (R)-S-Lactoylglutathione + H2O <=> Glutathione + (R)-Lactate (R01736, EC 3.1.2.6). Catalysed by hydroxyacylglutathione hydrolase: DP17_189.
- O-Acetyl-L-homoserine <=> L-Homoserine. Acetyl-CoA + L-Homoserine <=> CoA + O-Acetyl-L-homoserine (R01776, EC 2.3.1.31). Catalysed by homoserine O-acetyltransferase/O-succinyltransferase: DP17_1387.
- O-Acetyl-L-homoserine <=> L-Homocysteine. O-Acetyl-L-homoserine + Thiosulfate + Thioredoxin + H+ <=> L-Homocysteine + Sulfite + Thioredoxin disulfide + Acetate (R02026). Catalysed by cystathionine gamma-synthase: DP17_1440.
- Imidazole-4-acetaldehyde <=> Imidazole-4-acetate. Imidazole-4-acetaldehyde + NAD+ + H2O <=> Imidazole-4-acetate + NADH + H+ (R04065, EC 1.2.1.3). Catalysed by aldehyde dehydrogenase (NAD+): DP17_1013, DP17_664.
- (S)-Lactaldehyde <=> (S)-Lactate. (S)-Lactaldehyde + NAD+ + H2O <=> (S)-Lactate + NADH + H+ (R01446, EC 1.2.1.22). Catalysed by lactaldehyde dehydrogenase / glycolaldehyde dehydrogenase: DP17_1008.
- (S)-Lactaldehyde <=> Methylglyoxal. (S)-Lactaldehyde + NAD+ <=> Methylglyoxal + NADH + H+ (R10715, EC 1.1.1.6). Catalysed by glycerol dehydrogenase: gldA.
- Nicotinamide-beta-riboside <=> Nicotinamide. Nicotinamide-beta-riboside + Orthophosphate <=> Nicotinamide + alpha-D-Ribose 1-phosphate (R02294, EC 2.4.2.1). Catalysed by purine-nucleoside phosphorylase: deoD.
- Nicotinamide D-ribonucleotide <=> NAD+. ATP + Nicotinamide D-ribonucleotide <=> Diphosphate + NAD+ (R00137, EC 2.7.7.18). Catalysed by nicotinate-nucleotide adenylyltransferase: nadD.
- Deoxycytidine <=> Deoxyuridine. Deoxycytidine + H2O <=> Deoxyuridine + Ammonia (R02485, EC 3.5.4.5). Catalysed by cytidine deaminase: cdd.
- Deoxyuridine <=> dUMP. ATP + Deoxyuridine <=> ADP + dUMP (R02099, EC 2.7.1.21). Catalysed by thymidine kinase: tdk.
- Deoxyuridine <=> Uracil. Deoxyuridine + Orthophosphate <=> Uracil + 2-Deoxy-D-ribose 1-phosphate (R02484, EC 2.4.2.2, 2.4.2.1). Catalysed by pyrimidine-nucleoside phosphorylase: pdp; purine-nucleoside phosphorylase: deoD.
- beta-D-Fructose 6-phosphate <=> alpha-D-Glucose 6-phosphate. alpha-D-Glucose 6-phosphate <=> beta-D-Fructose 6-phosphate (R02740, EC 5.3.1.9). Catalysed by glucose-6-phosphate isomerase: pgi.
- 2-Deoxy-D-ribose 1-phosphate <=> 2-Deoxy-D-ribose 5-phosphate (R02749, EC 5.4.2.7). Catalysed by phosphopentomutase: deoB.
- 2-Deoxy-D-ribose 5-phosphate <=> D-Glyceraldehyde 3-phosphate. 2-Deoxy-D-ribose 5-phosphate <=> D-Glyceraldehyde 3-phosphate + Acetaldehyde (R01066, EC 4.1.2.4). Catalysed by deoxyribose-phosphate aldolase: deoC (DP17_682).
- 2-Deoxy-D-ribose 5-phosphate <=> Deoxyribose. 2-Deoxy-D-ribose 5-phosphate + ADP <=> Deoxyribose + ATP (R02750, EC 2.7.1.15). Catalysed by ribokinase: rbsK.
- 3-Oxoacyl-[acyl-carrier protein] <=> (3R)-3-Hydroxyacyl-[acyl-carrier protein]. (3R)-3-Hydroxyacyl-[acyl-carrier protein] + NADP+ <=> 3-Oxoacyl-[acyl-carrier protein] + NADPH + H+ (R02767, EC 1.1.1.100). Catalysed by 3-oxoacyl-[acyl-carrier protein] reductase: DP17_1634, fabG, DP17_2286.
- (3R)-3-Hydroxyacyl-[acyl-carrier protein] <=> trans-2,3-Dehydroacyl-[acyl-carrier protein]. (3R)-3-Hydroxyacyl-[acyl-carrier protein] <=> trans-2,3-Dehydroacyl-[acyl-carrier protein] + H2O (R10208, EC 4.2.1.59). Catalysed by 3-hydroxyacyl-[acyl-carrier-protein] dehydratase: fabZ.
- UDP-N-acetylmuramoyl-L-alanine <=> UDP-N-acetylmuramoyl-L-alanyl-D-glutamate. ATP + UDP-N-acetylmuramoyl-L-alanine + D-Glutamate <=> ADP + Orthophosphate + UDP-N-acetylmuramoyl-L-alanyl-D-glutamate (R02783, EC 6.3.2.9). Catalysed by UDP-N-acetylmuramoylalanine--D-glutamate ligase: murD (DP17_2190).
- UDP-N-acetylmuramoyl-L-alanyl-D-glutamate <=> UDP-N-acetylmuramoyl-L-alanyl-gamma-D-glutamyl-L-lysine. ATP + UDP-N-acetylmuramoyl-L-alanyl-D-glutamate + L-Lysine <=> ADP + Orthophosphate + UDP-N-acetylmuramoyl-L-alanyl-gamma-D-glutamyl-L-lysine (R02786, EC 6.3.2.7). Catalysed by UDP-N-acetylmuramoyl-L-alanyl-D-glutamate-L-lysine ligase: murE (DP17_2003).
- UDP-N-acetylmuramoyl-L-alanyl-gamma-D-glutamyl-L-lysine <=> UDPMurNAc(oyl-L-Ala-D-gamma-Glu-L-Lys-D-Ala-D-Ala). ATP + UDP-N-acetylmuramoyl-L-alanyl-gamma-D-glutamyl-L-lysine + D-Alanyl-D-alanine <=> ADP + Orthophosphate + UDPMurNAc(oyl-L-Ala-D-gamma-Glu-L-Lys-D-Ala-D-Ala) (R04573, EC 6.3.2.10). Catalysed by UDP-N-acetylmuramoyl-tripeptide--D-alanyl-D-alanine ligase: murF.
- UDPMurNAc(oyl-L-Ala-D-gamma-Glu-L-Lys-D-Ala-D-Ala) <=> MurAc(oyl-L-Ala-D-gamma-Glu-L-Lys-D-Ala-D-Ala)-diphospho-undecaprenol. UDPMurNAc(oyl-L-Ala-D-gamma-Glu-L-Lys-D-Ala-D-Ala) + di-trans,poly-cis-Undecaprenyl phosphate <=> UMP + MurAc(oyl-L-Ala-D-gamma-Glu-L-Lys-D-Ala-D-Ala)-diphospho-undecaprenol (R05629, EC 2.7.8.13). Catalysed by phospho-N-acetylmuramoyl-pentapeptide-transferase: mraY.
- MurAc(oyl-L-Ala-D-gamma-Glu-L-Lys-D-Ala-D-Ala)-diphospho-undecaprenol <=> Undecaprenyl-diphospho-N-acetylmuramoyl-(N-acetylglucosamine)-L-alanyl-gamma-D-glutamyl-L-lysyl-D-alanyl-D-alanine. MurAc(oyl-L-Ala-D-gamma-Glu-L-Lys-D-Ala-D-Ala)-diphospho-undecaprenol + UDP-N-acetyl-alpha-D-glucosamine <=> Undecaprenyl-diphospho-N-acetylmuramoyl-(N-acetylglucosamine)-L-alanyl-gamma-D-glutamyl-L-lysyl-D-alanyl-D-alanine + UDP (R05662, EC 2.4.1.227). Catalysed by UDP-N-acetylglucosamine--N-acetylmuramyl-(pentapeptide) pyrophosphoryl-undecaprenol N-acetylglucosamine transferase: murG.
- Undecaprenyl-diphospho-N-acetylmuramoyl-(N-acetylglucosamine)-L-alanyl-gamma-D-glutamyl-L-lysyl-D-alanyl-D-alanine <=> Undecaprenyl-diphospho-N-acetylmuramoyl-(N-acetylglucosamine)-L-alanyl-D-isoglutaminyl-L-lysyl-D-alanyl-D-alanine. ATP + Undecaprenyl-diphospho-N-acetylmuramoyl-(N-acetylglucosamine)-L-alanyl-gamma-D-glutamyl-L-lysyl-D-alanyl-D-alanine + Ammonia <=> ADP + Orthophosphate + Undecaprenyl-diphospho-N-acetylmuramoyl-(N-acetylglucosamine)-L-alanyl-D-isoglutaminyl-L-lysyl-D-alanyl-D-alanine (R05030, EC 6.3.5.13). Catalysed by lipid II isoglutaminyl synthase (glutamine-hydrolysing): DP17_520; lipid II isoglutaminyl synthase (glutamine-hydrolysing): DP17_521.
- Undecaprenyl-diphospho-N-acetylmuramoyl-(N-acetylglucosamine)-L-alanyl-D-isoglutaminyl-L-lysyl-D-alanyl-D-alanine <=> Undecaprenyl-diphospho-N-acetylmuramoyl-(N-acetylglucosamine)-L-alanyl-D-isoglutaminyl-L-lysyl-(glycyl)-D-alanyl-D-alanine. Glycyl-tRNA(Gly) + Undecaprenyl-diphospho-N-acetylmuramoyl-(N-acetylglucosamine)-L-alanyl-D-isoglutaminyl-L-lysyl-D-alanyl-D-alanine <=> tRNA(Gly) + Undecaprenyl-diphospho-N-acetylmuramoyl-(N-acetylglucosamine)-L-alanyl-D-isoglutaminyl-L-lysyl-(glycyl)-D-alanyl-D-alanine (R08776, EC 2.3.2.16). Catalysed by peptidoglycan pentaglycine glycine transferase (the first glycine): femX (DP17_786).
- Undecaprenyl-diphospho-N-acetylmuramoyl-(N-acetylglucosamine)-L-alanyl-D-isoglutaminyl-L-lysyl-(glycyl)-D-alanyl-D-alanine <=> Undecaprenyl-diphospho-N-acetylmuramoyl-(N-acetylglucosamine)-L-alanyl-D-isoglutaminyl-L-lysyl-(glycyl)3-D-alanyl-D-alanine. 2 Glycyl-tRNA(Gly) + Undecaprenyl-diphospho-N-acetylmuramoyl-(N-acetylglucosamine)-L-alanyl-D-isoglutaminyl-L-lysyl-(glycyl)-D-alanyl-D-alanine <=> 2 tRNA(Gly) + Undecaprenyl-diphospho-N-acetylmuramoyl-(N-acetylglucosamine)-L-alanyl-D-isoglutaminyl-L-lysyl-(glycyl)3-D-alanyl-D-alanine (R08777, EC 2.3.2.17). Catalysed by peptidoglycan pentaglycine glycine transferase (the second and third glycine): femA (DP17_11).
- Undecaprenyl-diphospho-N-acetylmuramoyl-(N-acetylglucosamine)-L-alanyl-D-isoglutaminyl-L-lysyl-(glycyl)3-D-alanyl-D-alanine <=> Undecaprenyl-diphospho-N-acetylmuramoyl-(N-acetylglucosamine)-L-alanyl-D-isoglutaminyl-L-lysyl-(glycyl)5-D-alanyl-D-alanine. 2 Glycyl-tRNA(Gly) + Undecaprenyl-diphospho-N-acetylmuramoyl-(N-acetylglucosamine)-L-alanyl-D-isoglutaminyl-L-lysyl-(glycyl)3-D-alanyl-D-alanine <=> 2 tRNA(Gly) + Undecaprenyl-diphospho-N-acetylmuramoyl-(N-acetylglucosamine)-L-alanyl-D-isoglutaminyl-L-lysyl-(glycyl)5-D-alanyl-D-alanine (R08778, EC 2.3.2.18). Catalysed by peptidoglycan pentaglycine glycine transferase (the fourth and fifth glycine): femB (DP17_12).
- XTP <=> Xanthosine 5'-phosphate. XTP + H2O <=> Xanthosine 5'-phosphate + Diphosphate (R02720, EC 3.6.1.66). Catalysed by XTP/dITP diphosphohydrolase: rdgB.
- Pantetheine <=> Pantetheine 4'-phosphate. ATP + Pantetheine <=> ADP + Pantetheine 4'-phosphate (R02971, EC 2.7.1.33). Catalysed by type II pantothenate kinase: coaA.
- 3-Mercaptolactate <=> Mercaptopyruvate. 3-Mercaptolactate + NAD+ <=> Mercaptopyruvate + NADH + H+ (R03104, EC 1.1.1.27). Catalysed by L-lactate dehydrogenase: DP17_1084.
- UDP-N-acetylmuramoyl-L-alanine <=> UDP-N-acetylmuramate. ATP + UDP-N-acetylmuramate + L-Alanine <=> ADP + Orthophosphate + UDP-N-acetylmuramoyl-L-alanine (R03193, EC 6.3.2.8). Catalysed by UDP-N-acetylmuramate--alanine ligase: murC (DP17_365).
- O-Acetyl-L-homoserine <=> L-Cystathionine. O-Acetyl-L-homoserine + L-Cysteine <=> L-Cystathionine + Acetate (R03217, EC 2.5.1.48). Catalysed by cystathionine gamma-synthase: DP17_1440.
- 4-Trimethylammoniobutanal <=> 4-Trimethylammoniobutanoate. 4-Trimethylammoniobutanal + NAD+ + H2O <=> 4-Trimethylammoniobutanoate + NADH + H+ (R03283, EC 1.2.1.3). Catalysed by aldehyde dehydrogenase (NAD+): DP17_1013, DP17_664.
- 2',3'-Cyclic AMP <=> 3'-AMP. 2',3'-Cyclic AMP + H2O <=> 3'-AMP (R03537, EC 3.1.4.16). Catalysed by 2',3'-cyclic-nucleotide 2'-phosphodiesterase / 3'-nucleotidase: DP17_1188; 2',3'-cyclic-nucleotide 2'-phosphodiesterase: DP17_2294.
- 3'-AMP <=> Adenosine. 3'-AMP + H2O <=> Adenosine + Orthophosphate (R01562, EC 3.1.3.6). Catalysed by 2',3'-cyclic-nucleotide 2'-phosphodiesterase / 3'-nucleotidase: DP17_1188.
- 2',3'-Cyclic UMP <=> 3'-UMP. 2',3'-Cyclic UMP + H2O <=> 3'-UMP (R03538, EC 3.1.4.16). Catalysed by 2',3'-cyclic-nucleotide 2'-phosphodiesterase / 3'-nucleotidase: DP17_1188; 2',3'-cyclic-nucleotide 2'-phosphodiesterase: DP17_2294.
- 3'-UMP <=> Uridine. 3'-UMP + H2O <=> Uridine + Orthophosphate (R01877, EC 3.1.3.6). Catalysed by 2',3'-cyclic-nucleotide 2'-phosphodiesterase / 3'-nucleotidase: DP17_1188.
- Carbamate <=> Carbamoyl phosphate. ATP + Carbamate <=> ADP + Carbamoyl phosphate (R01395, EC 2.7.2.2, 6.3.5.5). Catalysed by carbamate kinase: arcC; carbamoyl-phosphate synthase large subunit: carB; carbamoyl-phosphate synthase small subunit: carA.
- L-Selenocysteine <=> L-Alanine + Hydrogen selenide. L-Selenocysteine + Reduced acceptor <=> Hydrogen selenide + L-Alanine + Acceptor (R03599, EC 4.4.1.16). Catalysed by cysteine desulfurase / selenocysteine lyase: DP17_1292, DP17_1903.
- Glutaminyl-tRNA <=> L-Glutamyl-tRNA(Gln). Glutaminyl-tRNA + L-Glutamate + Orthophosphate + ADP <=> L-Glutamyl-tRNA(Gln) + L-Glutamine + ATP + H2O (R03905, EC 6.3.5.7). Catalysed by aspartyl-tRNA(Asn)/glutamyl-tRNA(Gln) amidotransferase subunit A: gatA (DP17_529); aspartyl-tRNA(Asn)/glutamyl-tRNA(Gln) amidotransferase subunit B: gatB (DP17_528); aspartyl-tRNA(Asn)/glutamyl-tRNA(Gln) amidotransferase subunit C: gatC (DP17_530).
- L-Glutamyl-tRNA(Gln) <=> L-Glutamate. ATP + L-Glutamate + tRNA(Gln) <=> AMP + Diphosphate + L-Glutamyl-tRNA(Gln) (R03651, EC 6.1.1.24). Catalysed by nondiscriminating glutamyl-tRNA synthetase: gltX.
- 2',3'-Cyclic CMP <=> 3'-CMP. 2',3'-Cyclic CMP + H2O <=> 3'-CMP (R03929, EC 3.1.4.16). Catalysed by 2',3'-cyclic-nucleotide 2'-phosphodiesterase / 3'-nucleotidase: DP17_1188; 2',3'-cyclic-nucleotide 2'-phosphodiesterase: DP17_2294.
- 3'-CMP <=> Cytidine. 3'-CMP + H2O <=> Cytidine + Orthophosphate (R02370, EC 3.1.3.6). Catalysed by 2',3'-cyclic-nucleotide 2'-phosphodiesterase / 3'-nucleotidase: DP17_1188.
- O-1-Alk-1-enyl-2-acyl-sn-glycero-3-phosphoethanolamine <=> 1-Alkenyl-2-acylglycerol. O-1-Alk-1-enyl-2-acyl-sn-glycero-3-phosphoethanolamine + H2O <=> 1-Alkenyl-2-acylglycerol + Ethanolamine phosphate (R07381, EC 3.1.4.3). Catalysed by phospholipase C: sph.
- 5-Hydroxyindoleacetaldehyde <=> 5-Hydroxyindoleacetate. 5-Hydroxyindoleacetaldehyde + NAD+ + H2O <=> 5-Hydroxyindoleacetate + H+ + NADH (R04903, EC 1.2.1.3). Catalysed by aldehyde dehydrogenase (NAD+): DP17_1013, DP17_664.
- 5-Hydroxykynurenamine <=> 5-Hydroxykynurenine. 5-Hydroxykynurenamine + CO2 <=> 5-Hydroxykynurenine (R04909, EC 4.1.1.28). Catalysed by aromatic-L-amino-acid/L-tryptophan decarboxylase: DP17_1345.
- L-Selenocysteine <=> L-Selenocystathionine. O-Phosphorylhomoserine + L-Selenocysteine <=> L-Selenocystathionine + Orthophosphate (R04944, EC 2.5.1.48). Catalysed by cystathionine gamma-synthase: DP17_1440.
- L-Selenocystathionine <=> Selenohomocysteine. L-Selenocystathionine + H2O <=> Selenohomocysteine + Ammonia + Pyruvate (R04941, EC 4.4.1.13). Catalysed by cysteine-S-conjugate beta-lyase: DP17_1439.
- Selenohomocysteine <=> L-Selenomethionine. Selenohomocysteine + 5-Methyltetrahydropteroyltri-L-glutamate <=> L-Selenomethionine + Tetrahydropteroyltri-L-glutamate (R09365, EC 2.1.1.13, 2.1.1.14). Catalysed by 5-methyltetrahydropteroyltriglutamate--homocysteine methyltransferase: metE; methionine synthase / methylenetetrahydrofolate reductase (NADH): DP17_1438.
- L-Selenomethionine <=> Selenomethionyl-tRNA(Met). ATP + L-Selenomethionine + tRNA(Met) <=> AMP + Diphosphate + Selenomethionyl-tRNA(Met) (R04773, EC 6.1.1.10). Catalysed by methionyl-tRNA synthetase: metG (DP17_1548).
- L-Selenocysteine <=> L-Selenocystathionine. O-Succinyl-L-homoserine + L-Selenocysteine <=> L-Selenocystathionine + Succinate (R04946, EC 2.5.1.48). Catalysed by cystathionine gamma-synthase: DP17_1440.
- 2',3'-Cyclic GMP <=> Guanosine 3'-phosphate. 2',3'-Cyclic GMP + H2O <=> Guanosine 3'-phosphate (R05135, EC 3.1.4.16). Catalysed by 2',3'-cyclic-nucleotide 2'-phosphodiesterase / 3'-nucleotidase: DP17_1188; 2',3'-cyclic-nucleotide 2'-phosphodiesterase: DP17_2294.
- Guanosine 3'-phosphate <=> Guanosine. Guanosine 3'-phosphate + H2O <=> Guanosine + Orthophosphate (R02148, EC 3.1.3.6). Catalysed by 2',3'-cyclic-nucleotide 2'-phosphodiesterase / 3'-nucleotidase: DP17_1188.
- trans-3-Chloroacrylic acid <=> trans-3-Chloroallyl aldehyde. trans-3-Chloroallyl aldehyde + H2O <=> trans-3-Chloroacrylic acid + 2 H+ (R05237, EC 1.2.1.3). Catalysed by aldehyde dehydrogenase (NAD+): DP17_1013, DP17_664.
- trans-3-Chloroallyl aldehyde <=> trans-3-Chloro-2-propene-1-ol. trans-3-Chloro-2-propene-1-ol + NAD+ <=> trans-3-Chloroallyl aldehyde + NADH + H+ (R05233, EC 1.1.1.1). Catalysed by acetaldehyde dehydrogenase / alcohol dehydrogenase: DP17_1801; alcohol dehydrogenase, propanol-preferring: adh.
- cis-3-Chloroacrylic acid <=> cis-3-Chloroallyl aldehyde. cis-3-Chloroallyl aldehyde + H2O <=> cis-3-Chloroacrylic acid + 2 H+ (R05238, EC 1.2.1.3). Catalysed by aldehyde dehydrogenase (NAD+): DP17_1013, DP17_664.
- cis-3-Chloroallyl aldehyde <=> cis-3-Chloro-2-propene-1-ol. cis-3-Chloro-2-propene-1-ol + NAD+ <=> cis-3-Chloroallyl aldehyde + NADH + H+ (R05234, EC 1.1.1.1). Catalysed by acetaldehyde dehydrogenase / alcohol dehydrogenase: DP17_1801; alcohol dehydrogenase, propanol-preferring: adh.
- Chloroacetic acid <=> Chloroacetaldehyde. Chloroacetaldehyde + NAD+ + H2O <=> Chloroacetic acid + NADH + H+ (R05286, EC 1.2.1.3). Catalysed by aldehyde dehydrogenase (NAD+): DP17_1013, DP17_664.
- 4-Chlorocatechol <=> 5-Chloro-2-hydroxymuconic semialdehyde. 4-Chlorocatechol + Oxygen <=> 5-Chloro-2-hydroxymuconic semialdehyde (R05406, EC 1.13.11.2). Catalysed by catechol 2,3-dioxygenase: DP17_1011, DP17_2201.
- L-Allothreonine <=> Glycine. L-Allothreonine <=> Glycine + Acetaldehyde (R06171, EC 4.1.2.48). Catalysed by threonine aldolase: DP17_2322.
- (R)-Lipoate <=> Lipoyl-AMP. ATP + (R)-Lipoate <=> Diphosphate + Lipoyl-AMP (R07770, EC 6.3.1.20). Catalysed by lipoate---protein ligase: DP17_2012.
- Propan-2-ol <=> Acetone. Propan-2-ol + NAD+ <=> Acetone + NADH + H+ (R10703, EC 1.1.1.-). Catalysed by alcohol dehydrogenase: DP17_1039.
- Propane-1,2-diol <=> Hydroxyacetone. Propane-1,2-diol + NAD+ <=> Hydroxyacetone + NADH + H+ (R10717, EC 1.1.1.6). Catalysed by glycerol dehydrogenase: gldA.
- (S)-2-Aminobutanoate <=> 2-Oxobutanoate. (S)-2-Aminobutanoate + 2-Oxoglutarate <=> 2-Oxobutanoate + L-Glutamate (R10991, EC 2.6.1.42). Catalysed by branched-chain amino acid aminotransferase: ilvE.
- (R)-Lipoate <=> Enzyme N6-(lipoyl)lysine. ATP + (R)-Lipoate + [Lipoyl-carrier protein]-L-lysine <=> Protein N6-(lipoyl)lysine + AMP + Diphosphate (R11143, EC 6.3.1.20). Catalysed by lipoate---protein ligase: DP17_2012.
- Acyl-[acyl-carrier protein] <=> Acyl phosphate. Acyl-[acyl-carrier protein] + Orthophosphate <=> Acyl phosphate + Acyl-carrier protein (R12240, EC 2.3.1.274). Catalysed by phosphate acyltransferase: plsX (DP17_2235).
- (R)-Lipoate <=> Lipoylprotein. ATP + (R)-Lipoate + Glycine cleavage system H <=> Lipoylprotein + AMP + Diphosphate (R12433, EC 6.3.1.20). Catalysed by lipoate---protein ligase: DP17_2012.
- Dihydrolipoate <=> Dihydrolipoyl-AMP. ATP + Dihydrolipoate <=> Dihydrolipoyl-AMP + Diphosphate (R12434). Catalysed by lipoate---protein ligase: DP17_2012.
- Acyl-[acyl-carrier protein] + Malonyl-[acyl-carrier protein] <=> 3-Oxoacyl-[acyl-carrier protein] + CO2 + Acyl-carrier protein (R02768, EC 2.3.1.179). Catalysed by 3-oxoacyl-[acyl-carrier-protein] synthase II: fabF.

[Other genes on the map]
- atpB (DP17_651): ATP synthase F0, A subunit [K02108]
- atpF (DP17_649): ATP synthase F0, B subunit [K02109]
- atpE (DP17_650): ATP synthase F0, C subunit [K02110]
- atpA (DP17_647): ATP synthase F1, alpha subunit [K02111; EC 7.1.2.2, 7.2.2.1]
- atpD (DP17_645): ATP synthase F1, beta subunit [K02112; EC 7.1.2.2, 7.2.2.1]
- atpH (DP17_648): ATP synthase F1, delta subunit [K02113]
- atpC (DP17_644): ATP synthase F1, epsilon subunit [K02114]
- atpG (DP17_646): ATP synthase F1, gamma subunit [K02115]
- nagB (DP17_1646): glucosamine-6-phosphate deaminase [K02564; EC 3.5.99.6]
- DP17_1928: FAD dependent oxidoreductase family protein [K03885; EC 1.6.5.9]
- mgt (DP17_503): monofunctional glycosyltransferase [K04478; EC 2.4.99.28]
- pbp2 (DP17_102): penicillin-binding protein 2 [K05366; EC 2.4.99.28, 3.4.16.4]
- DP17_1062: allinase family protein [K08969; EC 2.6.1.117]
- DP17_359: transglycosylase family protein [K12551; EC 2.4.99.28]
- DP17_2188: PASTA domain protein [K12552; EC 3.4.-.-]
- DP17_196: penicillin binding transpeptidase domain protein [K12553; EC 3.4.-.-]
- DP17_1779: thiosulfate dehydrogenase (quinone) large subunit [K16937; EC 1.8.5.2]
- DP17_549: acyl-CoA reductase family protein [K25072; EC 1.2.99.10, 1.2.99.-]
- DP17_1958: fumarylacetoacetate (FAA) hydrolase family protein [K29029; EC 5.3.2.2]

This pathway is Metabolic pathways - Staphylococcus epidermidis SEI.
KEGG pathway seps01100

[Modules complete in this genome]
- Valine/isoleucine biosynthesis, pyruvate => valine / 2-oxobutanoate => isoleucine (M00019)
- Cysteine biosynthesis, serine => cysteine (M00021)
- Shikimate pathway, phosphoenolpyruvate + erythrose-4P => chorismate (M00022)
- Tryptophan biosynthesis, chorismate => tryptophan (M00023)
- Riboflavin biosynthesis, plants and bacteria, GTP => riboflavin/FMN/FAD (M00125)
- Tetrahydrofolate biosynthesis, GTP => THF (M00126)
- C10-C20 isoprenoid biosynthesis, bacteria (M00364)
- Ornithine biosynthesis, glutamate => ornithine (M00028)
- De novo purine biosynthesis, PRPP + glutamine => IMP (M00048)
- Adenine ribonucleotide biosynthesis, IMP => ADP,ATP (M00049)
- Guanine ribonucleotide biosynthesis, IMP => GDP,GTP (M00050)
- Pyrimidine ribonucleotide biosynthesis, UMP => UDP/UTP,CDP/CTP (M00052)
- Deoxyribonucleotide biosynthesis, ADP/GDP/CDP/UDP => dATP/dGTP/dCTP/dUTP (M00053)
- beta-Oxidation, acyl-CoA synthesis (M00086)
- C1-unit interconversion, prokaryotes (M00140)
- Formaldehyde assimilation, ribulose monophosphate pathway (M00345)
- Citrate cycle, first carbon oxidation, oxaloacetate => 2-oxoglutarate (M00010)
- Citrate cycle, second carbon oxidation, 2-oxoglutarate => oxaloacetate (M00011)
- Glycolysis, core module involving three-carbon compounds (M00002)
- Gluconeogenesis, oxaloacetate => fructose-6P (M00003)
- Pentose phosphate pathway (Pentose phosphate cycle) (M00004)
- PRPP biosynthesis, ribose-5P => PRPP (M00005)
- Pentose phosphate pathway, oxidative phase, glucose-6P => ribulose-5P (M00006)
- Glycolysis (Embden-Meyerhof pathway), glucose => pyruvate (M00001)
- Menaquinone biosynthesis, chorismate (+ polyprenyl-PP) => menaquinol (M00116)
- Pantothenate biosynthesis, valine/L-aspartate => pantothenate (M00119)
- Pentose phosphate pathway, non-oxidative phase, fructose-6P => ribose-5P (M00007)
- Citrate cycle (TCA cycle, Krebs cycle) (M00009)
- Methionine biosynthesis, aspartate => homoserine => methionine (M00017)
- Threonine biosynthesis, aspartate => homoserine => threonine (M00018)
- Coenzyme A biosynthesis, pantothenate => CoA (M00120)
- Biotin biosynthesis, pimeloyl-ACP/CoA => biotin (M00123)
- Assimilatory sulfate reduction, sulfate => H2S (M00176)
- UDP-Glc biosynthesis, Glc => UDP-Glc (M00549)
- Betaine biosynthesis, choline => betaine (M00555)
- Glycine cleavage system (M00621)
- Cytochrome aa3-600 menaquinol oxidase (M00416)
- Isoleucine biosynthesis, threonine => 2-oxobutanoate => isoleucine (M00570)
- F-type ATPase, prokaryotes and chloroplasts (M00157)
- Biotin biosynthesis, BioW pathway, pimelate => pimeloyl-CoA => biotin (M00577)
- Phosphate acetyltransferase-acetate kinase pathway, acetyl-CoA => acetate (M00579)
- Pentose phosphate pathway, archaea, fructose-6P => ribose-5P (M00580)
- Leucine biosynthesis, 2-oxoisovalerate => 2-oxoisocaproate (M00432)
- Fatty acid biosynthesis, initiation (M00082)
- Fatty acid biosynthesis, elongation (M00083)
- Pyruvate oxidation, pyruvate => acetyl-CoA (M00307)
- Arginine biosynthesis, ornithine => arginine (M00844)
- Staphyloferrin A biosynthesis, L-ornithine => staphyloferrin A (M00876)
- Lipoic acid biosynthesis, animals and bacteria, octanoyl-ACP => dihydrolipoyl-H => dihydrolipoyl-E2 (M00883)
- Molybdenum cofactor biosynthesis, GTP => molybdenum cofactor (M00880)
- Staphylopine biosynthesis, L-histidine => staphylopine (M00949)
- Proline degradation, proline => glutamate (M00970)
- Proline metabolism (M00972)
- Heme biosynthesis, bacteria, glutamyl-tRNA => coproporphyrin III => heme (M00926)
- UDP-GlcNAc biosynthesis, prokaryotes, Fru-6P => UDP-GlcNAc (M00909)
- Pyridoxal phosphate biosynthesis, R5P + glyceraldehyde-3P + glutamine => pyridoxal-P (M00916)
- Thiamine salvage pathway, HMP/HET => TMP (M00899)
- UDP-MurNAc biosynthesis, Fru-6P => UDP-MurNAc (M00995)
- PreQ1 biosynthesis, GTP => 7-Aminomethyl-7-deazaguanine (M00988)
